Methane metabolism in Escherichia coli 93 0055
Subsystem of AGORA2 Escherichia coli 93 0055, a genome-scale metabolic model of Escherichia coli 93 0055, version 2.01. It holds 5 reactions and 6 genes.

1. 6-phospho-3-hexuloisomerase (6P3HXI), EC 5.3.1.27
   D-arabino-6-Phospho-hex-3-ulose <-> D-Fructose 6-phosphate  (cytosol)
   Genes: BE32_RS04960 or WP_001149589.1
   MetaNetX MNXR85335

2. alpha,beta-Dihydroxyethyl-TPP:formaldehyde glycolaldehydetransferase (FALDGAT)
   alpha,beta-Dihydroxyethyl-ThDP + formaldehyde <-> glycerone + H+ + Thiamine diphosphate  (cytosol)
   Genes: WP_000006821.1

3. D-Xylulose-5-phosphate:formaldehyde glycolaldehydetransferase (X5PGAT)
   formaldehyde + D-xylulose 5-phosphate(2-) <-> glycerone + Glyceraldehyde 3-phosphate  (cytosol)
   Genes: WP_000006821.1

4. formaldehyde dehydrogenase (FALDH2), EC 1.1.1, 1.1.1.284
   hydroxymethylglutathione + NAD+ <-> S-formylglutathionate(1-) + H+ + NADH  (cytosol)
   Genes: WP_000842102.1 or BE32_RS23280
   MetaNetX MNXR2062

5. S-(hydroxymethyl)glutathione:NADP+ oxidoreductase (SHMGTyOX), EC 1.1.1.284
   S-(hydroxymethyl)glutathione(1-) + NADP+ <-> S-formylglutathionate(1-) + H+ + NADPH  (cytosol)
   Genes: WP_000646142.1 or (BE32_RS23280 or WP_000842102.1)
   MetaNetX MNXR8605